One subsystem of SRR9275400.asm1 (Gibbons-Lab/2021_microbiome_course_data), a genome-scale metabolic model of an organism or community that the file does not name: 11 reactions and 3 genes.
The model file names no subsystems; reactions are grouped by the subsystem or pathway that their identifiers have in BiGG, VMH, KEGG or MetaCyc, so a group may be only a fragment of its pathway.

1. TNT nitroreductase 4 Hydroxylamino 2 6 dinitrotoluene
   H+ + 2 Nicotinamide adenine dinucleotide phosphate - reduced + 2 4 6 Trinitrotoluene → 4 Hydroxylamino 2 6 dinitrotoluene + H2O + 2 Nicotinamide adenine dinucleotide phosphate  (cytosol)
   Genes: k79_38_19

2. 2 4 6 dinitrotoluene meisenheimer dihydrideTNT derived hydroxylamines condensation
   4 Hydroxylamino 2 6 dinitrotoluene + 2 4 6 trinitrotoluene Meisenheimer dihydride complex → N N bis 3 5 dinitrotolyl amine + H2O + Nitrite  (cytosol)
   Genes: none (spontaneous)

3. N N bis 3 5 dinitrotolyl  amine extrusion pump
   N N bis 3 5 dinitrotolyl amine [cytosol] + H+ [periplasm] → N N bis 3 5 dinitrotolyl amine [extracellular space] + H+ [cytosol]
   Genes: k79_272_95 and k79_95_46

4. TNT nitroreductase 4 Hydroxylamino 2 6 dinitrotoluene
   H+ + 2 Nicotinamide adenine dinucleotide - reduced + 2 4 6 Trinitrotoluene → 4 Hydroxylamino 2 6 dinitrotoluene + H2O + 2 Nicotinamide adenine dinucleotide  (cytosol)
   Genes: k79_38_19

5. TNT nitroreductase 2 Hydroxylamino 4 6 dinitrotoluene
   H+ + 2 Nicotinamide adenine dinucleotide phosphate - reduced + 2 4 6 Trinitrotoluene → 2 Hydroxylamino 4 6 dinitrotoluene + H2O + 2 Nicotinamide adenine dinucleotide phosphate  (cytosol)
   Genes: k79_38_19

6. 2 4 6 dinitrotoluene meisenheimer dihydrideTNT derived hydroxylamines condensation
   2 Hydroxylamino 4 6 dinitrotoluene + 2 4 6 trinitrotoluene Meisenheimer dihydride complex → N 2 methyl 3 5 dinitrophenyl 4 methyl 3 5 dinitroaniline + H2O + Nitrite  (cytosol)
   Genes: none (spontaneous)

7. N  2 methyl 3 5 dinitrophenyl  4 methyl 3 5 dinitroaniline extrusion pump
   N 2 methyl 3 5 dinitrophenyl 4 methyl 3 5 dinitroaniline [cytosol] + H+ [periplasm] → N 2 methyl 3 5 dinitrophenyl 4 methyl 3 5 dinitroaniline [extracellular space] + H+ [cytosol]
   Genes: k79_272_95 and k79_95_46

8. TNT nitroreductase 2 Hydroxylamino 4 6 dinitrotoluene
   H+ + 2 Nicotinamide adenine dinucleotide - reduced + 2 4 6 Trinitrotoluene → 2 Hydroxylamino 4 6 dinitrotoluene + H2O + 2 Nicotinamide adenine dinucleotide  (cytosol)
   Genes: k79_38_19

9. TNT nitroreductase Meisenheimer monohydride complex forming
   H+ + Nicotinamide adenine dinucleotide phosphate - reduced + 2 2 4 6 Trinitrotoluene → Nicotinamide adenine dinucleotide phosphate + 2 2 4 6 Trinitrotoluene Meisenheimer monohydride complex  (cytosol)

10. TNT nitroreductase Meisenheimer dihydride complex forming
   H+ + Nicotinamide adenine dinucleotide phosphate - reduced + 2 2 4 6 Trinitrotoluene Meisenheimer monohydride complex → Nicotinamide adenine dinucleotide phosphate + 2 2 4 6 trinitrotoluene Meisenheimer dihydride complex  (cytosol)

11. 2 4 6 trinitrotoluene extrusion pump
   H+ [periplasm] + 2 4 6 Trinitrotoluene [cytosol] → H+ [cytosol] + 2 4 6 Trinitrotoluene [extracellular space]
   Genes: k79_272_95 and k79_95_46

Genes: k79_272_95, k79_95_46, k79_38_19

Subsystem: Xenobiotic tolerance